# Nucleotide excision repair - Pseudomonas aeruginosa PA1R
KEGG pathway paer03420
Organism: Pseudomonas aeruginosa PA1R (Prokaryotes > Bacteria > other Gammaproteobacteria > Pseudomonas)
Derived from the reference map by orthology, which does not show that the pathway is active here.
Class: Genetic Information Processing > Replication and repair

Nucleotide excision repair (NER) is a mechanism to recognize and repair bulky DNA damage caused by compounds, environmental carcinogens, and exposure to UV-light. In humans hereditary defects in the NER pathway are linked to at least three diseases: xeroderma pigmentosum (XP), Cockayne syndrome (CS), and trichothiodystrophy (TTD). The repair of damaged DNA involves at least 30 polypeptides within two different sub-pathways of NER known as transcription-coupled repair (TCR-NER) and global genome repair (GGR-NER). TCR refers to the expedited repair of lesions located in the actively transcribed strand of genes by RNA polymerase II (RNAP II). In GGR-NER the first step of damage recognition involves XPC-hHR23B complex together with XPE complex (in prokaryotes, uvrAB complex). The following steps of GGR-NER and TCR-NER are similar.

Genes:
PA1R_gp0835: Transcription-repair coupling factor [K03723; EC 5.6.2.4]
PA1R_gp2125: Excinuclease ABC subunit
PA1R_gp0981: Excinuclease ABC subunit
PA1R_gp0384: Excinuclease ABC subunit
